Generated by homology with MetaCyc database (JunGeng/Microbiota-D3): L-isoleucine biosynthesis III
Organism: Coprococcus comes ATCC 27758
4 reactions and 5 genes.

reaction | equation | compartment | EC | gene rule | PMID
branched-chain-amino-acid aminotransferase;isoleucine transaminase;L-isoleucine:2-oxoglutarate aminotransferase | 2-oxoglutarate + L-isoleucine <=> (S)-3-methyl-2-oxopentanoate + L-glutamate | system | 2.6.1.42 | NQ556_RS03365 [WP_008372820.1] | -
(S)-2-aceto-2-hydroxybutanoate synthase;acetohydroxybutanoate synthase;pyruvate:2-oxobutanoate acetaldehydetransferase (decarboxylating) | 2-oxobutanoate + H+ + pyruvate => (S)-2-aceto-2-hydroxybutanoate + CO2 | system | 2.2.1.6 | ilvN [WP_008369341.1] or ilvB [WP_008369614.1] | -
(R)-2,3-dihydroxy-3-methylpentanoate isomeroreductase;(R)-2,3-dihydroxy-3-methylpentanoate:NADP+ oxidoreductase (isomerizing) | (S)-2-aceto-2-hydroxybutanoate + NADPH + H+ => (R)-2,3-dihydroxy-3-methylpentanoate + NADP+ | system | 1.1.1.86 | ilvC [WP_008369340.1] | -
2,3-dihydroxy-3-methylvalerate hydro-lyase;(R)-2,3-dihydroxy-3-methylpentanoate dehydratase;dihydroxy-acid dehydratase | (R)-2,3-dihydroxy-3-methylpentanoate => (S)-3-methyl-2-oxopentanoate + H2O | system | 4.2.1.9 | ilvD [WP_008368759.1] or ilvD [WP_008374941.1] | -